One subsystem of Lreu_ca_gp (Lactobacillus_reuteri_MM41A_GEM), a genome-scale metabolic model of Limosilactobacillus reuteri: 103 reactions and 28 genes.
The model file names no subsystems; reactions are grouped by the subsystem or pathway that their identifiers have in BiGG, VMH, KEGG or MetaCyc, so a group may be only a fragment of its pathway.

reaction | equation | compartment | EC | gene rule | PMID
3-oxoacyl-[acyl-carrier-protein] reductase (n-C4:0) | Acetoacetyl-ACP + H+ + NADPH <=> (3R)-3-Hydroxyacyl-[acyl-carrier protein] + NADP+ | cytosol | 1.1.1.100 | G_MBLCLPDI_00742 or G_MBLCLPDI_01084 | -
3-hydroxyacyl-[acyl-carrier-protein] dehydratase (n-C4:0) | (3R)-3-Hydroxyacyl-[acyl-carrier protein] => But-2-enoyl-[acyl-carrier protein] + H2O | cytosol | 4.2.1.58 | G_MBLCLPDI_01081 | -
Enoyl-[acyl-carrier-protein] reductase (NADH) (n-C4:0) | But-2-enoyl-[acyl-carrier protein] + H+ + NADH => Butyryl-ACP (n-C4:0ACP) + NAD+ | cytosol | 2.3.1.- | G_MBLCLPDI_01077 | -
3-oxoacyl-[acyl-carrier-protein] synthase (n-C6:0) | Butyryl-ACP (n-C4:0ACP) + H+ + Malonyl-[acyl-carrier protein] => 3-Oxohexanoyl-[acyl-carrier protein] + Acyl carrier protein + CO2 | cytosol | 2.3.1.86 | G_MBLCLPDI_01083 | -
3-oxoacyl-[acyl-carrier-protein] reductase (n-C6:0) | 3-Oxohexanoyl-[acyl-carrier protein] + H+ + NADPH <=> (R)-3-Hydroxyhexanoyl-[acyl-carrier protein] + NADP+ | cytosol | 2.3.1.86 | G_MBLCLPDI_00742 or G_MBLCLPDI_01084 | -
3-hydroxyacyl-[acyl-carrier-protein] dehydratase (n-C6:0) | (R)-3-Hydroxyhexanoyl-[acyl-carrier protein] => H2O + Trans-Hex-2-enoyl-[acyl-carrier protein] | cytosol | 4.2.1.59 | G_MBLCLPDI_01081 | -
Enoyl-[acyl-carrier-protein] reductase (NADH) (n-C6:0) | H+ + NADH + Trans-Hex-2-enoyl-[acyl-carrier protein] => Hexanoyl-ACP (n-C6:0ACP) + NAD+ | cytosol | 2.3.1.- | G_MBLCLPDI_01077 | -
3-oxoacyl-[acyl-carrier-protein] synthase (n-C8:0) | H+ + Hexanoyl-ACP (n-C6:0ACP) + Malonyl-[acyl-carrier protein] => 3-Oxooctanoyl-[acyl-carrier protein] + Acyl carrier protein + CO2 | cytosol | 2.3.1.86 | G_MBLCLPDI_01083 | -
3-oxoacyl-[acyl-carrier-protein] reductase (n-C8:0) | 3-Oxooctanoyl-[acyl-carrier protein] + H+ + NADPH <=> (R)-3-Hydroxyoctanoyl-[acyl-carrier protein] + NADP+ | cytosol | 2.3.1.86 | G_MBLCLPDI_00742 or G_MBLCLPDI_01084 | -
3-hydroxyacyl-[acyl-carrier-protein] dehydratase (n-C8:0) | (R)-3-Hydroxyoctanoyl-[acyl-carrier protein] => H2O + Trans-Oct-2-enoyl-[acyl-carrier protein] | cytosol | 4.2.1.59 | G_MBLCLPDI_01081 | -
Enoyl-[acyl-carrier-protein] reductase (NADH) (n-C8:0) | H+ + NADH + Trans-Oct-2-enoyl-[acyl-carrier protein] => NAD+ + Octanoyl-ACP (n-C8:0ACP) | cytosol | 2.3.1.- | G_MBLCLPDI_01077 | -
3-oxoacyl-[acyl-carrier-protein] synthase (n-C10:0) | H+ + Malonyl-[acyl-carrier protein] + Octanoyl-ACP (n-C8:0ACP) => 3-Oxodecanoyl-[acyl-carrier protein] + Acyl carrier protein + CO2 | cytosol | 2.3.1.86 | G_MBLCLPDI_01083 | -
3-oxoacyl-[acyl-carrier-protein] reductase (n-C10:0) | 3-Oxodecanoyl-[acyl-carrier protein] + H+ + NADPH <=> (R)-3-Hydroxydecanoyl-[acyl-carrier protein] + NADP+ | cytosol | 2.3.1.86 | G_MBLCLPDI_00742 or G_MBLCLPDI_01084 | -
3-hydroxyacyl-[acyl-carrier-protein] dehydratase (n-C10:0) | (R)-3-Hydroxydecanoyl-[acyl-carrier protein] => H2O + Trans-Dec-2-enoyl-[acyl-carrier protein] | cytosol | 4.2.1.59 | G_MBLCLPDI_01081 | -
Enoyl-[acyl-carrier-protein] reductase (NADH) (n-C10:0) | H+ + NADH + Trans-Dec-2-enoyl-[acyl-carrier protein] => Decanoyl-ACP (n-C10:0ACP) + NAD+ | cytosol | 2.3.1.- | G_MBLCLPDI_01077 | -
3-oxoacyl-[acyl-carrier-protein] synthase (n-C12:0) | Decanoyl-ACP (n-C10:0ACP) + H+ + Malonyl-[acyl-carrier protein] => 3-Oxododecanoyl-[acyl-carrier protein] + Acyl carrier protein + CO2 | cytosol | 2.3.1.86 | G_MBLCLPDI_01083 | -
3-oxoacyl-[acyl-carrier-protein] reductase (n-C12:0) | 3-Oxododecanoyl-[acyl-carrier protein] + H+ + NADPH <=> (R)-3-Hydroxydodecanoyl-[acyl-carrier protein] + NADP+ | cytosol | 2.3.1.86 | G_MBLCLPDI_00742 or G_MBLCLPDI_01084 | -
3-hydroxyacyl-[acyl-carrier-protein] dehydratase (n-C12:0) | (R)-3-Hydroxydodecanoyl-[acyl-carrier protein] => H2O + Trans-Dodec-2-enoyl-[acyl-carrier protein] | cytosol | 4.2.1.59 | G_MBLCLPDI_01081 | -
Enoyl-[acyl-carrier-protein] reductase (NADH) (n-C12:0) | H+ + NADH + Trans-Dodec-2-enoyl-[acyl-carrier protein] => Dodecanoyl-ACP (n-C12:0ACP) + NAD+ | cytosol | 2.3.1.- | G_MBLCLPDI_01077 | -
3-oxoacyl-[acyl-carrier-protein] synthase (n-C14:0) | Dodecanoyl-ACP (n-C12:0ACP) + H+ + Malonyl-[acyl-carrier protein] => 3-Oxotetradecanoyl-[acyl-carrier protein] + Acyl carrier protein + CO2 | cytosol | 2.3.1.86 | G_MBLCLPDI_01083 | -
3-oxoacyl-[acyl-carrier-protein] reductase (n-C14:0) | 3-Oxotetradecanoyl-[acyl-carrier protein] + H+ + NADPH <=> (R)-3-Hydroxytetradecanoyl-[acyl-carrier protein] + NADP+ | cytosol | 2.3.1.86 | G_MBLCLPDI_00742 or G_MBLCLPDI_01084 | -
3-hydroxyacyl-[acyl-carrier-protein] dehydratase (n-C14:0) | (R)-3-Hydroxytetradecanoyl-[acyl-carrier protein] => H2O + Trans-Tetradec-2-enoyl-[acyl-carrier protein] | cytosol | 4.2.1.59 | G_MBLCLPDI_01081 | -
Enoyl-[acyl-carrier-protein] reductase (NADH) (n-C14:0) | H+ + NADH + Trans-Tetradec-2-enoyl-[acyl-carrier protein] => Myristoyl-ACP (n-C14:0ACP) + NAD+ | cytosol | 2.3.1.- | G_MBLCLPDI_01077 | -
3-oxoacyl-[acyl-carrier-protein] synthase (n-C16:0) | H+ + Malonyl-[acyl-carrier protein] + Myristoyl-ACP (n-C14:0ACP) => 3-Oxohexadecanoyl-[acyl-carrier protein] + Acyl carrier protein + CO2 | cytosol | 2.3.1.86 | G_MBLCLPDI_01083 | -
3-oxoacyl-[acyl-carrier-protein] reductase (n-C16:0) | 3-Oxohexadecanoyl-[acyl-carrier protein] + H+ + NADPH <=> R-3-hydroxypalmitoyl-[acyl-carrier protein] + NADP+ | cytosol | 2.3.1.86 | G_MBLCLPDI_00742 or G_MBLCLPDI_01084 | -
3-hydroxyacyl-[acyl-carrier-protein] dehydratase (n-C16:0) | R-3-hydroxypalmitoyl-[acyl-carrier protein] => H2O + Trans-Hexadec-2-enoyl-[acyl-carrier protein] | cytosol | 4.2.1.59 | G_MBLCLPDI_01081 | -
Enoyl-[acyl-carrier-protein] reductase (NADH) (n-C16:0) | H+ + NADH + Trans-Hexadec-2-enoyl-[acyl-carrier protein] => NAD+ + Palmitoyl-ACP (n-C16:0ACP) | cytosol | 1.3.1.9 | G_MBLCLPDI_01077 | -
3-oxoacyl-[acyl-carrier-protein] synthase (n-C18:0) | H+ + Malonyl-[acyl-carrier protein] + Palmitoyl-ACP (n-C16:0ACP) => 3-Oxooctadecanoyl-[acyl-carrier protein] + Acyl carrier protein + CO2 | cytosol | 2.3.1.41 | G_MBLCLPDI_01083 | -
3-oxoacyl-[acyl-carrier-protein] reductase (n-C18:0) | 3-Oxooctadecanoyl-[acyl-carrier protein] + H+ + NADPH <=> (R)-3-Hydroxyoctadecanoyl-[acyl-carrier protein] + NADP+ | cytosol | 1.1.1.100 | G_MBLCLPDI_00742 or G_MBLCLPDI_01084 | -
3-hydroxyacyl-[acyl-carrier-protein] dehydratase (n-C18:0) | (R)-3-Hydroxyoctadecanoyl-[acyl-carrier protein] => H2O + Trans-octadec-2-enoyl-[acyl-carrier protein] | cytosol | 4.2.1.61 | G_MBLCLPDI_01081 | -
Enoyl-[acyl-carrier-protein] reductase (NADH) (n-C18:0) | H+ + NADH + Trans-octadec-2-enoyl-[acyl-carrier protein] => NAD+ + Octadecanoyl-ACP (n-C18:0ACP) | cytosol | 1.3.1.9 | G_MBLCLPDI_01077 | -
Enoyl-[acyl-carrier-protein] reductase (NADPH) (n-C18:0) | H+ + NADPH + Trans-octadec-2-enoyl-[acyl-carrier protein] => NADP+ + Octadecanoyl-ACP (n-C18:0ACP) | cytosol | 1.3.1.10 | G_MBLCLPDI_01077 | -
Acyl-[acyl-carrier-protein] synthetase (n-C14:0) | Acyl carrier protein + ATP + Tetradecanoate (n-C14:0) => AMP + Myristoyl-ACP (n-C14:0ACP) + Diphosphate | cytosol | 6.2.1.20 | G_MBLCLPDI_01292 | -
Acyl-[acyl-carrier-protein] synthetase  (n-C16:0) | Acyl carrier protein + ATP + Hexadecanoate (n-C16:0) => AMP + Palmitoyl-ACP (n-C16:0ACP) + Diphosphate | cytosol | 6.2.1.20 | G_MBLCLPDI_01292 | -
Acyl-[acyl-carrier-protein] synthetase  (n-C16:1) | Acyl carrier protein + ATP + Hexadecenoate (n-C16:1) => AMP + Cis-hexadec-9-enoyl-[acyl-carrier protein] (n-C16:1) + Diphosphate | cytosol | - | G_MBLCLPDI_01292 | -
3-oxoacyl-[acyl-carrier-protein] synthase (n-C18:1) | H+ + Cis-hexadec-9-enoyl-[acyl-carrier protein] (n-C16:1) + Malonyl-[acyl-carrier protein] => 3-oxo-cis-vacc-11-enoyl-[acyl-carrier protein] + Acyl carrier protein + CO2 | cytosol | 2.3.1.179 | G_MBLCLPDI_01083 | -
3-oxoacyl-[acyl-carrier-protein] reductase (n-C18:1) | 3-oxo-cis-vacc-11-enoyl-[acyl-carrier protein] + H+ + NADPH => (R)-3-hydroxy-cis-vacc-11-enoyl-[acyl-carrier protein] + NADP+ | cytosol | 1.1.1.100 | G_MBLCLPDI_00742 or G_MBLCLPDI_01084 | -
3-hydroxyacyl-[acyl-carrier-protein] dehydratase (n-C18:1) | (R)-3-hydroxy-cis-vacc-11-enoyl-[acyl-carrier protein] => H2O + Trans-3-cis-11-vacceoyl-[acyl-carrier protein] | cytosol | 4.2.1.61 | G_MBLCLPDI_01081 | -
Enoyl-[acyl-carrier-protein] reductase (NADH) (n-C18:1) | H+ + NADH + Trans-3-cis-11-vacceoyl-[acyl-carrier protein] => NAD+ + Cis-octadec-11-enoyl-[acyl-carrier protein] (n-C18:1) | cytosol | 1.3.1.9 | G_MBLCLPDI_01077 | -
Enoyl-[acyl-carrier-protein] reductase (NADPH) (n-C18:1) | H+ + NADPH + Trans-3-cis-11-vacceoyl-[acyl-carrier protein] => NADP+ + Cis-octadec-11-enoyl-[acyl-carrier protein] (n-C18:1) | cytosol | 1.3.1.10 | G_MBLCLPDI_01077 | -
Acyl-[acyl-carrier-protein] synthetase  (n-C18:1) | Acyl carrier protein + ATP + Octadecenoate (n-C18:1) => AMP + Cis-octadec-11-enoyl-[acyl-carrier protein] (n-C18:1) + Diphosphate | cytosol | - | G_MBLCLPDI_01292 | -
Acyl-[acyl-carrier-protein] synthetase  (n-C18:0) | Acyl carrier protein + ATP + Octadecanoate (n-C18:0) => AMP + Octadecanoyl-ACP (n-C18:0ACP) + Diphosphate | cytosol | 6.2.1.20 | G_MBLCLPDI_01292 | -
Acyl-[acyl-carrier-protein] synthetase  (n-C12:0) | Acyl carrier protein + ATP + Dodecanoate (n-C12:0) => AMP + Dodecanoyl-ACP (n-C12:0ACP) + Diphosphate | cytosol | 6.2.1. | G_MBLCLPDI_01292 | -
Acyl-[acyl-carrier-protein] synthetase  (n-C10:0) | Acyl carrier protein + ATP + Decanoate (n-C10:0) => AMP + Decanoyl-ACP (n-C10:0ACP) + Diphosphate | cytosol | 6.2.1.20 | G_MBLCLPDI_01292 | -
Acyl-[acyl-carrier-protein] synthetase  (n-C8:0) | Acyl carrier protein + ATP + Octanoate (n-C8:0) => AMP + Octanoyl-ACP (n-C8:0ACP) + Diphosphate | cytosol | 6.2.1. | G_MBLCLPDI_01292 | -
Fatty-acyl-ACP hydrolase | H2O + Octanoyl-ACP (n-C8:0ACP) => Acyl carrier protein + H+ + Octanoate (n-C8:0) | cytosol | 3.1.2.21 | - | -
Enoyl-[acyl-carrier-protein] reductase (NADPH) (n-C16:0) | H+ + NADPH + Trans-Hexadec-2-enoyl-[acyl-carrier protein] => NADP+ + Palmitoyl-ACP (n-C16:0ACP) | cytosol | 1.3.1.10 | G_MBLCLPDI_01077 | -
Enoyl-[acyl-carrier-protein] reductase (NADPH) (n-C14:0) | H+ + NADPH + Trans-Tetradec-2-enoyl-[acyl-carrier protein] => Myristoyl-ACP (n-C14:0ACP) + NADP+ | cytosol | 2.3.1.86 | G_MBLCLPDI_01077 | -
Enoyl-[acyl-carrier-protein] reductase (NADPH) (n-C12:0) | H+ + NADPH + Trans-Dodec-2-enoyl-[acyl-carrier protein] => Dodecanoyl-ACP (n-C12:0ACP) + NADP+ | cytosol | 2.3.1.86 | G_MBLCLPDI_01077 | -
Enoyl-[acyl-carrier-protein] reductase (NADPH) (n-C10:0) | H+ + NADPH + Trans-Dec-2-enoyl-[acyl-carrier protein] => Decanoyl-ACP (n-C10:0ACP) + NADP+ | cytosol | 2.3.1.86 | G_MBLCLPDI_01077 | -
Trans-2-decenoyl-ACP isomerase | Trans-Dec-2-enoyl-[acyl-carrier protein] <=> Cis-dec-3-enoyl-[acyl-carrier protein] (n-C10:1) | cytosol | - | - | -
3-oxoacyl-[acyl-carrier-protein] synthase (n-C12:1) | Cis-dec-3-enoyl-[acyl-carrier protein] (n-C10:1) + H+ + Malonyl-[acyl-carrier protein] => 3-oxo-cis-dodec-5-enoyl-[acyl-carrier protein] + Acyl carrier protein + CO2 | cytosol | 2.3.1.41 | G_MBLCLPDI_01083 | -
3-oxoacyl-[acyl-carrier-protein] reductase (n-C12:1) | 3-oxo-cis-dodec-5-enoyl-[acyl-carrier protein] + H+ + NADPH => (R)-3-hydroxy-cis-dodec-5-enoyl-[acyl-carrier protein] + NADP+ | cytosol | 1.1.1.100 | G_MBLCLPDI_00742 or G_MBLCLPDI_01084 | -
3-hydroxyacyl-[acyl-carrier-protein] dehydratase (n-C12:1) | (R)-3-hydroxy-cis-dodec-5-enoyl-[acyl-carrier protein] => H2O + Trans-3-cis-5-dodecenoyl-[acyl-carrier protein] | cytosol | 4.2.1.61 | G_MBLCLPDI_01081 | -
Enoyl-[acyl-carrier-protein] reductase (NADH) (n-C12:1) | H+ + NADH + Trans-3-cis-5-dodecenoyl-[acyl-carrier protein] => Cis-dodec-5-enoyl-[acyl-carrier protein] (n-C12:1) + NAD+ | cytosol | 1.3.1.9 | G_MBLCLPDI_01077 | -
3-oxoacyl-[acyl-carrier-protein] synthase (n-C14:1) | Cis-dodec-5-enoyl-[acyl-carrier protein] (n-C12:1) + H+ + Malonyl-[acyl-carrier protein] => 3-oxo-cis-myristol-7-eoyl-[acyl-carrier protein] + Acyl carrier protein + CO2 | cytosol | 2.3.1.41 | G_MBLCLPDI_01083 | -
3-oxoacyl-[acyl-carrier-protein] reductase (n-C14:1) | 3-oxo-cis-myristol-7-eoyl-[acyl-carrier protein] + H+ + NADPH => (R)-3-hydroxy-cis-myristol-7-eoyl-[acyl-carrier protein] + NADP+ | cytosol | 1.1.1.100 | G_MBLCLPDI_00742 or G_MBLCLPDI_01084 | -
3-hydroxyacyl-[acyl-carrier-protein] dehydratase (n-C14:1) | (R)-3-hydroxy-cis-myristol-7-eoyl-[acyl-carrier protein] => H2O + Trans-3-cis-7-myristoleoyl-[acyl-carrier protein] | cytosol | 4.2.1.61 | G_MBLCLPDI_01081 | -
Enoyl-[acyl-carrier-protein] reductase (NADH) (n-C14:1) | H+ + NADH + Trans-3-cis-7-myristoleoyl-[acyl-carrier protein] => NAD+ + Cis-tetradec-7-enoyl-[acyl-carrier protein] (n-C14:1) | cytosol | 1.3.1.9 | G_MBLCLPDI_01077 | -
3-oxoacyl-[acyl-carrier-protein] synthase (n-C16:1) | H+ + Malonyl-[acyl-carrier protein] + Cis-tetradec-7-enoyl-[acyl-carrier protein] (n-C14:1) => 3-oxo-cis-palm-9-eoyl-[acyl-carrier protein] + Acyl carrier protein + CO2 | cytosol | 2.3.1.41 | G_MBLCLPDI_01083 | -
3-oxoacyl-[acyl-carrier-protein] reductase (n-C16:1) | 3-oxo-cis-palm-9-eoyl-[acyl-carrier protein] + H+ + NADPH => (R)-3-hydroxy-cis-palm-9-eoyl-[acyl-carrier protein] + NADP+ | cytosol | 1.1.1.100 | G_MBLCLPDI_00742 or G_MBLCLPDI_01084 | -
3-hydroxyacyl-[acyl-carrier-protein] dehydratase (n-C16:1) | (R)-3-hydroxy-cis-palm-9-eoyl-[acyl-carrier protein] => H2O + Trans-3-cis-9-palmitoleoyl-[acyl-carrier protein] | cytosol | 4.2.1.61 | G_MBLCLPDI_01081 | -
Enoyl-[acyl-carrier-protein] reductase (NADH) (n-C16:1) | H+ + NADH + Trans-3-cis-9-palmitoleoyl-[acyl-carrier protein] => Cis-hexadec-9-enoyl-[acyl-carrier protein] (n-C16:1) + NAD+ | cytosol | 1.3.1.9 | G_MBLCLPDI_01077 | -
Enoyl-[acyl-carrier-protein] reductase (NADPH) (n-C16:1) | H+ + NADPH + Trans-3-cis-9-palmitoleoyl-[acyl-carrier protein] => Cis-hexadec-9-enoyl-[acyl-carrier protein] (n-C16:1) + NADP+ | cytosol | 1.3.1.10 | G_MBLCLPDI_01077 | -
Enoyl-[acyl-carrier-protein] reductase (NADPH) (n-C14:1) | H+ + NADPH + Trans-3-cis-7-myristoleoyl-[acyl-carrier protein] => NADP+ + Cis-tetradec-7-enoyl-[acyl-carrier protein] (n-C14:1) | cytosol | 1.3.1.10 | G_MBLCLPDI_01077 | -
Enoyl-[acyl-carrier-protein] reductase (NADPH) (n-C12:1) | H+ + NADPH + Trans-3-cis-5-dodecenoyl-[acyl-carrier protein] => Cis-dodec-5-enoyl-[acyl-carrier protein] (n-C12:1) + NADP+ | cytosol | 1.3.1.10 | G_MBLCLPDI_01077 | -
Enoyl-[acyl-carrier-protein] reductase (NADPH) (n-C8:0) | H+ + NADPH + Trans-Oct-2-enoyl-[acyl-carrier protein] => NADP+ + Octanoyl-ACP (n-C8:0ACP) | cytosol | 2.3.1.86 | G_MBLCLPDI_01077 | -
Enoyl-[acyl-carrier-protein] reductase (NADPH) (n-C6:0) | H+ + NADPH + Trans-Hex-2-enoyl-[acyl-carrier protein] => Hexanoyl-ACP (n-C6:0ACP) + NADP+ | cytosol | 2.3.1.86 | G_MBLCLPDI_01077 | -
Enoyl-[acyl-carrier-protein] reductase (NADPH) (n-C4:0) | But-2-enoyl-[acyl-carrier protein] + H+ + NADPH => Butyryl-ACP (n-C4:0ACP) + NADP+ | cytosol | 2.3.1.86 | G_MBLCLPDI_01077 | -
D-alanine-D-alanine ligase (reversible) | 2 D-Alanine + ATP <=> ADP + D-Alanyl-D-alanine + H+ + Phosphate | cytosol | 6.3.2.4 | G_MBLCLPDI_00526 | -
UDP-N-acetylmuramoyl-L-alanyl-D-glutamyl-meso-2,6-diaminopimeloyl-D-alanyl-D-alanine synthetase | D-Alanyl-D-alanine + ATP + UDP-N-acetylmuramoyl-L-alanyl-D-gamma-glutamyl-meso-2,6-diaminopimelate => ADP + H+ + Phosphate + UDP-N-acetylmuramoyl-L-alanyl-D-glutamyl-meso-2,6-diaminopimeloyl-D-alanyl-D-alanine | cytosol | 6.3.2.10 | G_MBLCLPDI_00261 | -
Phospho-N-acetylmuramoyl-pentapeptide-transferase (meso-2,6-diaminopimelate) | Undecaprenyl phosphate + UDP-N-acetylmuramoyl-L-alanyl-D-glutamyl-meso-2,6-diaminopimeloyl-D-alanyl-D-alanine => Undecaprenyl-diphospho-N-acetylmuramoyl-L-alanyl-D-glutamyl-meso-2,6-diaminopimeloyl-D-alanyl-D-alanine + UMP | cytosol | 2.7.8.13 | G_MBLCLPDI_00670 | -
UDP-N-acetylglucosamine-N-acetylmuramyl-(pentapeptide)pyrophosphoryl-undecaprenol N-acetylglucosamine transferase | UDP-N-acetyl-D-glucosamine + Undecaprenyl-diphospho-N-acetylmuramoyl-L-alanyl-D-glutamyl-meso-2,6-diaminopimeloyl-D-alanyl-D-alanine => H+ + Undecaprenyl-diphospho-N-acetylmuramoyl-(N-acetylglucosamine)-L-ala-D-glu-meso-2,6-diaminopimeloyl-D-ala-D-ala + UDP | cytosol | 2.4.1.227 | G_MBLCLPDI_00672 | -
Fatty-acid-CoA thioesterase (decanoate) | Decanoyl-CoA (n-C10:0CoA) + H2O => CoA + Decanoate (n-C10:0) + H+ | cytosol | 3.1.2.2 | - | -
Fatty-acid-CoA thioesterase (dodecanoate) | Dodecanoyl-CoA (n-C12:0CoA) + H2O => CoA + Dodecanoate (n-C12:0) + H+ | cytosol | 3.1.2.2 | - | -
Fatty-acid-CoA thioesterase (hexadecanoate) | H2O + Palmitoyl-CoA (n-C16:0CoA) => CoA + H+ + Hexadecanoate (n-C16:0) | cytosol | 3.1.2.22 | G_MBLCLPDI_00410 | -
Fatty-acid-CoA thioesterase (octadecanoate) | H2O + Stearoyl-CoA (n-C18:0CoA) => CoA + H+ + Octadecanoate (n-C18:0) | cytosol | 3.1.2.2 | - | -
Fatty-acid-CoA thioesterase (hexanoate) | H2O + Hexanoyl-CoA (n-C6:0CoA) => CoA + H+ + Hexanoate (n-C6:0) | cytosol | - | - | -
Fatty-acid-CoA ligase (tetradecanoate transport via vectoral Co-A coupling) | ATP [cytosol] + CoA [cytosol] + H+ [periplasm] + Tetradecanoate (n-C14:0) [periplasm] => AMP [cytosol] + H+ [cytosol] + Diphosphate [cytosol] + Tetradecanoyl-CoA (n-C14:0CoA) [cytosol] | several | - | - | -
Fatty-acid-CoA thioesterase (tetradecanoate) | H2O + Tetradecanoyl-CoA (n-C14:0CoA) => CoA + H+ + Tetradecanoate (n-C14:0) | cytosol | 3.1.2.2 | G_MBLCLPDI_00410 | -
Fatty-acid-CoA ligase (tetradecenoate transport via vectoral Co-A coupling) | ATP [cytosol] + CoA [cytosol] + H+ [periplasm] + Tetradecenoate (n-C14:1) [periplasm] => AMP [cytosol] + H+ [cytosol] + Diphosphate [cytosol] + Tetradecenoyl-CoA (n-C14:1CoA) [cytosol] | several | - | - | -
Fatty-acid-CoA ligase (hexadecenoate transport via vectoral Co-A coupling) | ATP [cytosol] + CoA [cytosol] + H+ [periplasm] + Hexadecenoate (n-C16:1) [periplasm] => AMP [cytosol] + H+ [cytosol] + Hexadecenoyl-CoA (n-C16:1CoA) [cytosol] + Diphosphate [cytosol] | several | - | - | -
Fatty-acid-CoA thioesterase (hexadecenoate) | H2O + Hexadecenoyl-CoA (n-C16:1CoA) => CoA + H+ + Hexadecenoate (n-C16:1) | cytosol | - | G_MBLCLPDI_00410 | -
Glucosamine-1-phosphate N-acetyltransferase | Acetyl-CoA + D-Glucosamine 1-phosphate => N-Acetyl-D-glucosamine 1-phosphate + CoA + H+ | cytosol | 2.3.1.157 | G_MBLCLPDI_00238 | -
UDP-N-acetylglucosamine diphosphorylase | N-Acetyl-D-glucosamine 1-phosphate + H+ + UTP => Diphosphate + UDP-N-acetyl-D-glucosamine | cytosol | 2.7.7.23 | G_MBLCLPDI_00238 | -
UDP-N-acetylglucosamine 2-epimerase | UDP-N-acetyl-D-glucosamine <=> UDP-N-acetyl-D-mannosamine | cytosol | 5.1.3.14 | G_MBLCLPDI_00341 or G_MBLCLPDI_01539 | -
UDP-N-acetylglucosamine 1-carboxyvinyltransferase | Phosphoenolpyruvate + UDP-N-acetyl-D-glucosamine => Phosphate + UDP-N-acetyl-3-O-(1-carboxyvinyl)-D-glucosamine | cytosol | 2.5.1.7 | G_MBLCLPDI_00250 or G_MBLCLPDI_00519 | -
UDP-N-acetylenolpyruvoylglucosamine reductase | H+ + NADPH + UDP-N-acetyl-3-O-(1-carboxyvinyl)-D-glucosamine => NADP+ + UDP-N-acetylmuramate | cytosol | 1.3.1.98 | G_MBLCLPDI_00444 | -
UDP-N-acetylmuramoyl-L-alanine synthetase | L-Alanine + ATP + UDP-N-acetylmuramate => ADP + H+ + Phosphate + UDP-N-acetylmuramoyl-L-alanine | cytosol | 6.3.2.8 | G_MBLCLPDI_01385 | -
UDP-N-acetylmuramoyl-L-alanyl-D-glutamate synthetase | ATP + D-Glutamate + UDP-N-acetylmuramoyl-L-alanine => ADP + H+ + Phosphate + UDP-N-acetylmuramoyl-L-alanyl-D-glutamate | cytosol | 6.3.2.9 | G_MBLCLPDI_00671 | -
UDP-N-acetylmuramoyl-L-alanyl-D-glutamyl-meso-2,6-diaminopimelate synthetase | Meso-2,6-Diaminoheptanedioate + ATP + UDP-N-acetylmuramoyl-L-alanyl-D-glutamate => ADP + H+ + Phosphate + UDP-N-acetylmuramoyl-L-alanyl-D-gamma-glutamyl-meso-2,6-diaminopimelate | cytosol | 6.3.2.13 | G_MBLCLPDI_00499 or G_MBLCLPDI_02102 | -
UTP-glucose-1-phosphate uridylyltransferase (irreversible) | D-Glucose 1-phosphate + H+ + UTP => Diphosphate + UDPglucose | cytosol | 2.7.7.9 | G_MBLCLPDI_00403 | -
Glutamine-fructose-6-phosphate transaminase | D-Fructose 6-phosphate + L-Glutamine => D-Glucosamine 6-phosphate + L-Glutamate | cytosol | 2.6.1.16 | G_MBLCLPDI_00451 | -
Phosphoglucosamine mutase | D-Glucosamine 1-phosphate <=> D-Glucosamine 6-phosphate | cytosol | 5.4.2.10 | G_MBLCLPDI_00450 | -
Glutamate racemase | D-Glutamate <=> L-Glutamate | cytosol | 5.1.1.3 | G_MBLCLPDI_00591 | -
Myo-inositol 1-phosphatase | H2O + 1D-myo-Inositol 1-phosphate => Myo-Inositol + Phosphate | cytosol | 3.1.3.25 | G_MBLCLPDI_00718 | -
Murein polymerizing transglycosylase | 2 Undecaprenyl-diphospho-N-acetylmuramoyl-(N-acetylglucosamine)-L-ala-D-glu-meso-2,6-diaminopimeloyl-D-ala-D-ala => 2 H+ + Two linked disacharide pentapeptide murein units (uncrosslinked, middle of chain) + 2 Undecaprenyl diphosphate | extracellular space | - | G_MBLCLPDI_01404 | -
Murein crosslinking transpeptidase 1A:(A2pm->D-ala) (periplasm) | Two linked disacharide pentapeptide murein units (uncrosslinked, middle of chain) => D-Alanine + Two disacharide linked murein units, pentapeptide crosslinked tetrapeptide (A2pm->D-ala) (middle of chain) | extracellular space | - | G_MBLCLPDI_01404 | -
Murein crosslinking transpeptidase 1B:(A2pm->A2pm) (periplasm) | Two linked disacharide pentapeptide murein units (uncrosslinked, middle of chain) => D-Alanyl-D-alanine + Two disacharide linked murein units, pentapeptide corsslinked tripeptide (A2pm->A2pm) (middle of chain) | extracellular space | - | G_MBLCLPDI_01404 | -
Murein polymerizing transglycosylase 2 (three linked units) | Two linked disacharide pentapeptide murein units (uncrosslinked, middle of chain) + Undecaprenyl-diphospho-N-acetylmuramoyl-(N-acetylglucosamine)-L-ala-D-glu-meso-2,6-diaminopimeloyl-D-ala-D-ala => H+ + Three linked disacharide pentapeptide murein units (uncrosslinked, middle of chain) + Undecaprenyl diphosphate | extracellular space | - | G_MBLCLPDI_01404 | -
Murein crosslinking transpeptidase 1A:(A2pm->D-ala) (periplasm) | Three linked disacharide pentapeptide murein units (uncrosslinked, middle of chain) => 2 D-Alanine + Three disacharide linked murein units (pentapeptide crosslinked tetrapeptide (A2pm->D-ala) tetrapeptide corsslinked tetrapeptide (A2pm->D-ala)) (middle of chain) | extracellular space | - | G_MBLCLPDI_01404 | -
DTDP-4-dehydrorhamnose reductase | DTDP-4-dehydro-6-deoxy-L-mannose + H+ + NADPH => DTDP-L-rhamnose + NADP+ | cytosol | 1.1.1.133 | G_MBLCLPDI_01180 | -
Undecaprenyl-diphosphatase | H2O + Undecaprenyl diphosphate => H+ + Phosphate + Undecaprenyl phosphate | cytosol | - | - | -

Genes: G_MBLCLPDI_01081, G_MBLCLPDI_00742, G_MBLCLPDI_01084, G_MBLCLPDI_01083, G_MBLCLPDI_01292, G_MBLCLPDI_00526, G_MBLCLPDI_01077, G_MBLCLPDI_00410, G_MBLCLPDI_00238, G_MBLCLPDI_00403, G_MBLCLPDI_00451, G_MBLCLPDI_00591, G_MBLCLPDI_01404, G_MBLCLPDI_00718, G_MBLCLPDI_00670, G_MBLCLPDI_00450, G_MBLCLPDI_01180, G_MBLCLPDI_00499, G_MBLCLPDI_02102, G_MBLCLPDI_00341, G_MBLCLPDI_01539, G_MBLCLPDI_00250, G_MBLCLPDI_00519, G_MBLCLPDI_00672, G_MBLCLPDI_00671, G_MBLCLPDI_01385, G_MBLCLPDI_00444, G_MBLCLPDI_00261

Subsystem: Cell Envelope Biosynthesis